523796.83 (emmamglass/PATHGENN): Chloroalkane and chloroalkene degradation
Organism: Staphylococcus aureus subsp. aureus ST398
4 reactions and 8 genes.
The model file names no subsystems; reactions are grouped by the subsystem or pathway that their identifiers have in BiGG, VMH, KEGG or MetaCyc, so a group may be only a fragment of its pathway.
Identifiers like reh:H16_B1699 are KEGG genes, often of other species, which seem to stand in for this genome's matching genes.

- cis-3-Chloro-2-propene-1-ol + NAD ⇌ cis-3-Chloroallyl aldehyde + NADH + H+ in the cytosol. cis-3-Chloro-2-propene-1-ol:NAD+ oxidoreductase (EC 1.1.1.1), encoded by reh:H16_B1699 or sau:SA0143 or bals:HWV54_06770 or sud:ST398NM01_0686.
- H2O + cis-3-Chloroallyl aldehyde → cis-3-Chloroacrylic acid + 3 H+ in the cytosol. rxn06890 (EC 1.2.1.3), encoded by sud:ST398NM01_0181 or sar:SAR2013 or sud:ST398NM01_2164.
- 2-Chloroethanal + H2O + NAD ⇌ Chloroacetic acid + NADH + 2 H+ in the cytosol. Chloroacetaldehyde:NAD+ oxidoreductase (EC 1.2.1.-, 1.2.1.3), encoded by sud:ST398NM01_0181 or sar:SAR2013 or sud:ST398NM01_2164.
- Ethyne + H2O + ATP + H+ + Reducedferredoxin ⇌ Ethylene + ADP + Phosphate + Oxidizedferredoxin in the cytosol. Reduced Ferredoxin:Acetylene Oxidoreductase (Atp-Hydrolysing) (EC 1.18.6.1), encoded by mfs:MFS40622_1279.

Genes: reh:H16_B1699, sau:SA0143, bals:HWV54_06770, sud:ST398NM01_0686, sud:ST398NM01_0181, sar:SAR2013, sud:ST398NM01_2164, mfs:MFS40622_1279